One subsystem of blankName (saracardoso/Metabolic_Models), a genome-scale metabolic model of Homo sapiens: 67 reactions and 17 genes.

1. MAR00156, EC 6.2.1.2
   AMP + butyryl-CoA + PPi ⇌ ATP + butyrate + CoA  (cytosol)
   Genes: ACSM3 or ACSM2B or ACSM1 or ACSM5 or ACSM2A or ACSM4

2. MAR00165, EC 6.2.1.2
   AMP + pentanoyl-CoA + PPi ⇌ ATP + CoA + valeric acid  (cytosol)
   Genes: ACSM3 or ACSM2B or ACSM1 or ACSM5 or ACSM2A or ACSM4

3. MAR00168, EC 6.2.1.2
   AMP + hexanoyl-CoA + PPi ⇌ ATP + CoA + hexanoic acid  (cytosol)
   Genes: ACSM3 or ACSM2B or ACSM1 or ACSM5 or ACSM2A or ACSM4

4. MAR00171, EC 6.2.1.2
   AMP + heptanoyl-CoA + PPi → ATP + CoA + heptylic acid  (cytosol)
   Genes: ACSM3 or ACSM2B or ACSM1 or ACSM5 or ACSM2A or ACSM4 Closed in the default model.

5. MAR00174, EC 6.2.1.2
   AMP + octanoyl-CoA + PPi ⇌ ATP + CoA + octanoic acid  (cytosol)
   Genes: ACSM3 or ACSM2B or ACSM1 or ACSM5 or ACSM2A or ACSM4

6. MAR00177, EC 6.2.1.2
   AMP + nonanoyl-CoA + PPi → ATP + CoA + nonanoic acid  (cytosol)
   Genes: ACSM3 or ACSM2B or ACSM1 or ACSM5 or ACSM2A or ACSM4 Closed in the default model.

7. MAR00180, EC 6.2.1.2
   AMP + decanoyl-CoA + PPi ⇌ ATP + CoA + decanoic acid  (cytosol)
   Genes: ACSM3 or ACSM2B or ACSM1 or ACSM5 or ACSM2A or ACSM4

8. MAR00184, EC 6.2.1.2
   AMP + PPi + undecanoyl-CoA → ATP + CoA + undecylic acid  (cytosol)
   Genes: ACSM3 or ACSM2B or ACSM1 or ACSM5 or ACSM2A or ACSM4 Closed in the default model.

9. MAR00188, EC 6.2.1.3
   AMP + lauroyl-CoA + PPi ⇌ ATP + CoA + lauric acid  (cytosol)
   Genes: ACSL4 or ACSBG1 or ACSL3 or ACSBG2 or SLC27A2 or ACSL1 or ACSL6 or ACSL5 or MEIKIN

10. MAR00192, EC 6.2.1.3
   AMP + PPi + tridecanoyl-CoA ⇌ ATP + CoA + tridecylic acid  (cytosol)
   Genes: ACSL4 or ACSBG1 or ACSL3 or ACSBG2 or SLC27A2 or ACSL1 or ACSL6 or ACSL5 or MEIKIN

11. MAR00196, EC 6.2.1.3
   AMP + myristoyl-CoA + PPi ⇌ ATP + CoA + myristic acid  (cytosol)
   Genes: ACSL4 or ACSBG1 or ACSL3 or ACSBG2 or SLC27A2 or ACSL1 or ACSL6 or ACSL5 or MEIKIN

12. MAR00200, EC 6.2.1.3
   (9E)-tetradecenoic acid + ATP + CoA ⇌ (9E)-tetradecenoyl-CoA + AMP + PPi  (cytosol)
   Genes: ACSL4 or ACSBG1 or ACSL3 or ACSBG2 or SLC27A2 or ACSL1 or ACSL6 or ACSL5 or MEIKIN

13. MAR00204, EC 6.2.1.3
   (7Z)-tetradecenoic acid + ATP + CoA ⇌ (7Z)-tetradecenoyl-CoA + AMP + PPi  (cytosol)
   Genes: ACSL4 or ACSBG1 or ACSL3 or ACSBG2 or SLC27A2 or ACSL1 or ACSL6 or ACSL5 or MEIKIN

14. MAR00209, EC 6.2.1.3
   5-tetradecenoyl-CoA + AMP + PPi ⇌ ATP + CoA + physeteric acid  (cytosol)
   Genes: ACSL4 or ACSBG1 or ACSL3 or ACSBG2 or SLC27A2 or ACSL1 or ACSL6 or ACSL5 or MEIKIN

15. MAR00213, EC 6.2.1.3
   AMP + pentadecanoyl-CoA + PPi ⇌ ATP + CoA + pentadecylic acid  (cytosol)
   Genes: ACSL4 or ACSBG1 or ACSL3 or ACSBG2 or SLC27A2 or ACSL1 or ACSL6 or ACSL5 or MEIKIN

16. MAR00217, EC 6.2.1.3
   AMP + palmitoyl-CoA + PPi ⇌ ATP + CoA + palmitate  (cytosol)
   Genes: ACSL4 or ACSBG1 or ACSL3 or ACSBG2 or SLC27A2 or ACSL1 or ACSL6 or ACSL5 or MEIKIN
   Evidence: PMID 8584017, 10548543, 17379924, 17681178, 10548543

17. MAR00226, EC 6.2.1.3
   AMP + palmitoleoyl-CoA + PPi ⇌ ATP + CoA + palmitolate  (cytosol)
   Genes: ACSL4 or ACSBG1 or ACSL3 or ACSBG2 or SLC27A2 or ACSL1 or ACSL6 or ACSL5 or MEIKIN
   Evidence: PMID 8584017, 9784915, 10479480

18. MAR00233, EC 6.2.1.3
   7-hexadecenoyl-CoA + AMP + PPi ⇌ 7-palmitoleic acid + ATP + CoA  (cytosol)
   Genes: ACSL4 or ACSBG1 or ACSL3 or ACSBG2 or SLC27A2 or ACSL1 or ACSL6 or ACSL5 or MEIKIN

19. MAR00237, EC 6.2.1.3
   AMP + heptadecanoyl-CoA + PPi ⇌ ATP + CoA + margaric acid  (cytosol)
   Genes: ACSL4 or ACSBG1 or ACSL3 or ACSBG2 or SLC27A2 or ACSL1 or ACSL6 or ACSL5 or MEIKIN

20. MAR00241, EC 6.2.1.3
   (10Z)-heptadecenoic acid + ATP + CoA ⇌ (10Z)-heptadecenoyl-CoA + AMP + PPi  (cytosol)
   Genes: ACSL4 or ACSBG1 or ACSL3 or ACSBG2 or SLC27A2 or ACSL1 or ACSL6 or ACSL5 or MEIKIN

21. MAR00245, EC 6.2.1.3
   9-heptadecenoyl-CoA + AMP + PPi ⇌ 9-heptadecylenic acid + ATP + CoA  (cytosol)
   Genes: ACSL4 or ACSBG1 or ACSL3 or ACSBG2 or SLC27A2 or ACSL1 or ACSL6 or ACSL5 or MEIKIN

22. MAR00249, EC 6.2.1.3
   AMP + PPi + stearoyl-CoA ⇌ ATP + CoA + stearate  (cytosol)
   Genes: ACSL4 or ACSBG1 or ACOT2 or ACSL3 or ACSBG2 or SLC27A2 or ACSL1 or ACSL6 or ACOT4 or ACSL5 or MEIKIN
   Evidence: PMID 8584017

23. MAR00255, EC 6.2.1.3
   (13Z)-octadecenoic acid + ATP + CoA ⇌ (13Z)-octadecenoyl-CoA + AMP + PPi  (cytosol)
   Genes: ACSL4 or ACSBG1 or ACSL3 or ACSBG2 or SLC27A2 or ACSL1 or ACSL6 or ACSL5 or MEIKIN

24. MAR00271, EC 6.2.1.3
   (13Z)-octadecenoyl-CoA + AMP + PPi ⇌ (7Z)-octadecenoic acid + ATP + CoA  (cytosol)
   Genes: ACSL4 or ACSBG1 or ACSL3 or ACSBG2 or SLC27A2 or ACSL1 or ACSL6 or ACSL5 or MEIKIN

25. MAR00259, EC 6.2.1.3
   AMP + cis-vaccenoyl-CoA + PPi ⇌ ATP + cis-vaccenic acid + CoA  (cytosol)
   Genes: ACSL4 or ACSBG1 or ACSL3 or ACSBG2 or SLC27A2 or ACSL1 or ACSL6 or ACSL5 or MEIKIN

26. MAR00263, EC 6.2.1.3
   ATP + CoA + oleate → AMP + oleoyl-CoA + PPi  (cytosol)
   Genes: ACSL4 or ACSBG1 or ACSL3 or ACSBG2 or SLC27A2 or ACSL1 or ACSL6 or ACSL5 or MEIKIN
   Evidence: PMID 8584017

27. MAR00267, EC 6.2.1.3
   (9E)-octadecenoyl-CoA + AMP + PPi ⇌ ATP + CoA + elaidate  (cytosol)
   Genes: ACSL4 or ACSBG1 or ACSL3 or ACSBG2 or SLC27A2 or ACSL1 or ACSL6 or ACSL5 or MEIKIN

28. MAR00275, EC 6.2.1.3
   (6Z,9Z)-octadecadienoic acid + ATP + CoA ⇌ (6Z,9Z)-octadecadienoyl-CoA + AMP + PPi  (cytosol)
   Genes: ACSL4 or ACSBG1 or ACSL3 or ACSBG2 or SLC27A2 or ACSL1 or ACSL6 or ACSL5 or MEIKIN

29. MAR00279, EC 6.2.1.3
   AMP + nonadecanoyl-CoA + PPi ⇌ ATP + CoA + nonadecylic acid  (cytosol)
   Genes: ACSL4 or ACSBG1 or ACSL3 or ACSBG2 or SLC27A2 or ACSL1 or ACSL6 or ACSL5 or MEIKIN

30. MAR00283, EC 6.2.1.3
   AMP + eicosanoyl-CoA + PPi ⇌ ATP + CoA + eicosanoate  (cytosol)
   Genes: ACSL4 or ACSBG1 or ACSL3 or ACSBG2 or SLC27A2 or ACSL1 or ACSL6 or ACSL5 or MEIKIN

31. MAR00289, EC 6.2.1.3
   (13Z)-eicosenoic acid + ATP + CoA ⇌ (13Z)-eicosenoyl-CoA + AMP + PPi  (cytosol)
   Genes: ACSL4 or ACSBG1 or ACSL3 or ACSBG2 or SLC27A2 or ACSL1 or ACSL6 or ACSL5 or MEIKIN

32. MAR00293, EC 6.2.1.3
   (11Z)-eicosenoyl-CoA + AMP + PPi ⇌ ATP + cis-gondoic acid + CoA  (cytosol)
   Genes: ACSL4 or ACSBG1 or ACSL3 or ACSBG2 or SLC27A2 or ACSL1 or ACSL6 or ACSL5 or MEIKIN

33. MAR00297, EC 6.2.1.3
   9-eicosenoic acid + ATP + CoA ⇌ 9-eicosenoyl-CoA + AMP + PPi  (cytosol)
   Genes: ACSL4 or ACSBG1 or ACSL3 or ACSBG2 or SLC27A2 or ACSL1 or ACSL6 or ACSL5 or MEIKIN

34. MAR00301, EC 6.2.1.3
   (8Z,11Z)-eicosadienoyl-CoA + AMP + PPi ⇌ 8,11-eicosadienoic acid + ATP + CoA  (cytosol)
   Genes: ACSL4 or ACSBG1 or ACSL3 or ACSBG2 or SLC27A2 or ACSL1 or ACSL6 or ACSL5 or MEIKIN

35. MAR00305, EC 6.2.1.3
   (5Z,8Z,11Z)-eicosatrienoyl-CoA + AMP + PPi ⇌ ATP + CoA + mead acid  (cytosol)
   Genes: ACSL4 or ACSBG1 or ACSL3 or ACSBG2 or SLC27A2 or ACSL1 or ACSL6 or ACSL5 or MEIKIN

36. MAR00309, EC 6.2.1.3
   AMP + heneicosanoyl-CoA + PPi ⇌ ATP + CoA + henicosanoic acid  (cytosol)
   Genes: ACSL4 or ACSBG1 or ACSL3 or ACSBG2 or SLC27A2 or ACSL1 or ACSL6 or ACSL5 or MEIKIN

37. MAR00313, EC 6.2.1.3
   AMP + docosanoyl-CoA + PPi ⇌ ATP + behenic acid + CoA  (cytosol)
   Genes: ACSL4 or ACSBG1 or ACSL3 or ACSBG2 or SLC27A2 or ACSL1 or ACSL6 or ACSL5 or MEIKIN

38. MAR00319, EC 6.2.1.3
   (13Z)-docosenoyl-CoA + AMP + PPi ⇌ ATP + cis-erucic acid + CoA  (cytosol)
   Genes: ACSL4 or ACSBG1 or ACSL3 or ACSBG2 or SLC27A2 or ACSL1 or ACSL6 or ACSL5 or MEIKIN

39. MAR00323, EC 6.2.1.3
   (11Z)-docosenoyl-CoA + AMP + PPi ⇌ ATP + cis-cetoleic acid + CoA  (cytosol)
   Genes: ACSL4 or ACSBG1 or ACSL3 or ACSBG2 or SLC27A2 or ACSL1 or ACSL6 or ACSL5 or MEIKIN

40. MAR00327, EC 6.2.1.3
   AMP + PPi + tricosanoyl-CoA ⇌ ATP + CoA + tricosanoic acid  (cytosol)
   Genes: ACSL4 or ACSBG1 or ACSL3 or ACSBG2 or SLC27A2 or ACSL1 or ACSL6 or ACSL5 or MEIKIN

41. MAR00331, EC 6.2.1.3
   AMP + PPi + tetracosanoyl-CoA ⇌ ATP + CoA + lignocerate  (cytosol)
   Genes: ACSL4 or ACSBG1 or ACSL3 or ACSBG2 or SLC27A2 or ACSL1 or ACSL6 or ACSL5 or MEIKIN

42. MAR00337, EC 6.2.1.3
   (15Z)-tetracosenoyl-CoA + AMP + PPi ⇌ ATP + CoA + nervonic acid  (cytosol)
   Genes: ACSL4 or ACSBG1 or ACSL3 or ACSBG2 or SLC27A2 or ACSL1 or ACSL6 or ACSL5 or MEIKIN

43. MAR00341, EC 6.2.1.3
   AMP + hexacosanoyl-CoA + PPi ⇌ ATP + cerotic acid + CoA  (cytosol)
   Genes: ACSL4 or ACSBG1 or ACSL3 or ACSBG2 or SLC27A2 or ACSL1 or ACSL6 or ACSL5 or MEIKIN

44. MAR00345, EC 6.2.1.3
   AMP + hexacosenoyl-CoA + PPi ⇌ ATP + CoA + ximenic acid  (cytosol)
   Genes: ACSL4 or ACSBG1 or ACSL3 or ACSBG2 or SLC27A2 or ACSL1 or ACSL6 or ACSL5 or MEIKIN

45. MAR00349, EC 6.2.1.3
   AMP + linolenoyl-CoA + PPi ⇌ ATP + CoA + linolenate  (cytosol)
   Genes: ACSL4 or ACSBG1 or ACSL3 or ACSBG2 or SLC27A2 or ACSL1 or ACSL6 or ACSL5 or MEIKIN

46. MAR00353, EC 6.2.1.3
   (6Z,9Z,12Z,15Z)-octadecatetraenoyl-CoA + AMP + PPi ⇌ ATP + CoA + stearidonic acid  (cytosol)
   Genes: ACSL4 or ACSBG1 or ACSL3 or ACSBG2 or SLC27A2 or ACSL1 or ACSL6 or ACSL5 or MEIKIN

47. MAR00357, EC 6.2.1.3
   (8Z,11Z,14Z,17Z)-eicosatetraenoyl-CoA + AMP + PPi ⇌ ATP + CoA + omega-3-arachidonic acid  (cytosol)
   Genes: ACSL4 or ACSBG1 or ACSL3 or ACSBG2 or SLC27A2 or ACSL1 or ACSL6 or ACSL5 or MEIKIN

48. MAR00361, EC 6.2.1.3
   (5Z,8Z,11Z,14Z,17Z)-eicosapentaenoyl-CoA + AMP + PPi ⇌ ATP + CoA + EPA  (cytosol)
   Genes: ACSL4 or ACSBG1 or ACSL3 or ACSBG2 or SLC27A2 or ACSL1 or ACSL6 or ACSL5 or MEIKIN
   Evidence: PMID 10479480, 9784915, 10479480, 9784915

49. MAR00365, EC 6.2.1.3
   (7Z,10Z,13Z,16Z,19Z)-docosapentaenoyl-CoA + AMP + PPi ⇌ ATP + CoA + DPA  (cytosol)
   Genes: ACSL4 or ACSBG1 or ACSL3 or ACSBG2 or SLC27A2 or ACSL1 or ACSL6 or ACSL5 or MEIKIN

50. MAR00369, EC 6.2.1.3
   (9Z,12Z,15Z,18Z,21Z)-TPA + ATP + CoA ⇌ (9Z,12Z,15Z,18Z,21Z)-tetracosapentaenoyl-CoA + AMP + PPi  (cytosol)
   Genes: ACSL4 or ACSBG1 or ACSL3 or ACSBG2 or SLC27A2 or ACSL1 or ACSL6 or ACSL5 or MEIKIN

51. MAR00373, EC 6.2.1.3
   (6Z,9Z,12Z,15Z,18Z,21Z)-THA + ATP + CoA ⇌ (6Z,9Z,12Z,15Z,18Z,21Z)-tetracosahexaenoyl-CoA + AMP + PPi  (cytosol)
   Genes: ACSL4 or ACSBG1 or ACSL3 or ACSBG2 or SLC27A2 or ACSL1 or ACSL6 or ACSL5 or MEIKIN
   Evidence: PMID 9784915, 9784915

52. MAR00377, EC 6.2.1.3
   (4Z,7Z,10Z,13Z,16Z,19Z)-docosahexaenoyl-CoA + AMP + PPi ⇌ ATP + CoA + DHA  (cytosol)
   Genes: ACSL4 or ACSBG1 or ACSL3 or ACSBG2 or SLC27A2 or ACSL1 or ACSL6 or ACSL5 or MEIKIN

53. MAR00381, EC 6.2.1.3
   (11Z,14Z,17Z)-eicosatrienoic acid + ATP + CoA ⇌ (11Z,14Z,17Z)-eicosatrienoyl-CoA + AMP + PPi  (cytosol)
   Genes: ACSL4 or ACSBG1 or ACSL3 or ACSBG2 or SLC27A2 or ACSL1 or ACSL6 or ACSL5 or MEIKIN

54. MAR00385, EC 6.2.1.3
   13,16,19-docosatrienoic acid + ATP + CoA ⇌ 13,16,19-docosatrienoyl-CoA + AMP + PPi  (cytosol)
   Genes: ACSL4 or ACSBG1 or ACSL3 or ACSBG2 or SLC27A2 or ACSL1 or ACSL6 or ACSL5 or MEIKIN

55. MAR00389, EC 6.2.1.3
   10,13,16,19-docosatetraenoic acid + ATP + CoA ⇌ 10,13,16,19-docosatetraenoyl-CoA + AMP + PPi  (cytosol)
   Genes: ACSL4 or ACSBG1 or ACSL3 or ACSBG2 or SLC27A2 or ACSL1 or ACSL6 or ACSL5 or MEIKIN

56. MAR00393, EC 6.2.1.3
   12,15,18,21-tetracosatetraenoic acid + ATP + CoA ⇌ 12,15,18,21-tetracosatetraenoyl-CoA + AMP + PPi  (cytosol)
   Genes: ACSL4 or ACSBG1 or ACSL3 or ACSBG2 or SLC27A2 or ACSL1 or ACSL6 or ACSL5 or MEIKIN

57. MAR00397, EC 6.2.1.3
   AMP + linoleoyl-CoA + PPi ⇌ ATP + CoA + linoleate  (cytosol)
   Genes: ACSL4 or ACSBG1 or ACSL3 or ACSBG2 or SLC27A2 or ACSL1 or ACSL6 or ACSL5 or MEIKIN
   Evidence: PMID 8584017

58. MAR00401, EC 6.2.1.3
   AMP + gamma-linolenoyl-CoA + PPi ⇌ ATP + CoA + gamma-linolenate  (cytosol)
   Genes: ACSL4 or ACSBG1 or ACSL3 or ACSBG2 or SLC27A2 or ACSL1 or ACSL6 or ACSL5 or MEIKIN
   Evidence: PMID 8584017

59. MAR00405, EC 6.2.1.3
   AMP + dihomo-gamma-linolenoyl-CoA + PPi ⇌ ATP + CoA + dihomo-gamma-linolenate  (cytosol)
   Genes: ACSL4 or ACSBG1 or ACSL3 or ACSBG2 or SLC27A2 or ACSL1 or ACSL6 or ACSL5 or MEIKIN

60. MAR00409, EC 6.2.1.3
   AMP + arachidonyl-CoA + PPi ⇌ arachidonate + ATP + CoA  (cytosol)
   Genes: ACSL4 or ACSBG1 or ACSL3 or ACSBG2 or SLC27A2 or ACSL1 or ACSL6 or ACSL5 or MEIKIN
   Evidence: PMID 8584017, 12525535, 11889465

61. MAR00413, EC 6.2.1.3
   (7Z,10Z,13Z,16Z)-docosatetraenoyl-CoA + AMP + PPi ⇌ adrenic acid + ATP + CoA  (cytosol)
   Genes: ACSL4 or ACSBG1 or ACSL3 or ACSBG2 or SLC27A2 or ACSL1 or ACSL6 or ACSL5 or MEIKIN

62. MAR00417, EC 6.2.1.3
   (9Z,12Z,15Z,18Z)-TTA + ATP + CoA ⇌ (9Z,12Z,15Z,18Z)-tetracosatetraenoyl-CoA + AMP + PPi  (cytosol)
   Genes: ACSL4 or ACSBG1 or ACSL3 or ACSBG2 or SLC27A2 or ACSL1 or ACSL6 or ACSL5 or MEIKIN

63. MAR00421, EC 6.2.1.3
   (6Z,9Z,12Z,15Z,18Z)-TPA + ATP + CoA ⇌ (6Z,9Z,12Z,15Z,18Z)-tetracosapentaenoyl-CoA + AMP + PPi  (cytosol)
   Genes: ACSL4 or ACSBG1 or ACSL3 or ACSBG2 or SLC27A2 or ACSL1 or ACSL6 or ACSL5 or MEIKIN
   Evidence: PMID 10479480, 9784915, 10479480, 9784915

64. MAR00425, EC 6.2.1.3
   (4Z,7Z,10Z,13Z,16Z)-DPA + ATP + CoA ⇌ (4Z,7Z,10Z,13Z,16Z)-docosapentaenoyl-CoA + AMP + PPi  (cytosol)
   Genes: ACSL4 or ACSBG1 or ACSL3 or ACSBG2 or SLC27A2 or ACSL1 or ACSL6 or ACSL5 or MEIKIN

65. MAR00429, EC 6.2.1.3
   (11Z,14Z)-eicosadienoic acid + ATP + CoA ⇌ (11Z,14Z)-eicosadienoyl-CoA + AMP + PPi  (cytosol)
   Genes: ACSL4 or ACSBG1 or ACSL3 or ACSBG2 or SLC27A2 or ACSL1 or ACSL6 or ACSL5 or MEIKIN

66. MAR00433, EC 6.2.1.3
   (13Z,16Z)-docosadienoic acid + ATP + CoA ⇌ (13Z,16Z)-docosadienoyl-CoA + AMP + PPi  (cytosol)
   Genes: ACSL4 or ACSBG1 or ACSL3 or ACSBG2 or SLC27A2 or ACSL1 or ACSL6 or ACSL5 or MEIKIN

67. MAR00437, EC 6.2.1.3
   10,13,16-docosatrienoyl-CoA + AMP + PPi ⇌ 10,13,16-docosatriynoic acid + ATP + CoA  (cytosol)
   Genes: ACSL4 or ACSBG1 or ACSL3 or ACSBG2 or SLC27A2 or ACSL1 or ACSL6 or ACSL5 or MEIKIN

Genes: ACSM3, ACSM2B, ACSM1, ACSM5, ACSM2A, ACSM4, ACSL4, ACSBG1, ACSL3, ACSBG2, SLC27A2, ACSL1, ACSL6, ACSL5, MEIKIN, ACOT2, ACOT4

Subsystem: Fatty acid activation (cytosolic)